Transport, periplasmatic in Klebsiella pneumoniae 342 (part 1 of 2)
Subsystem of AGORA2 Klebsiella pneumoniae 342, a genome-scale metabolic model of Klebsiella pneumoniae 342, version 2.01. It holds 463 reactions.
Reactions are grouped by the subsystem they have in other AGORA2 strains.

1. 1,5-Diaminopentane diffusion extracellular to periplasm
   1,5-Diaminopentane [extracellular] <=> 1,5-Diaminopentane [periplasm]

2. Lysine/Cadaverine antiporter, periplasmatic
   1,5-Diaminopentane [cytoplasm] + H+ [periplasm] + L-lysine [periplasm] <=> 1,5-Diaminopentane [periplasm] + H+ [cytoplasm] + L-lysine [cytoplasm]

3. L-lysine transport out via proton antiport (cytoplasm to extracellular), periplasmatic
   H+ [periplasm] + L-lysine [cytoplasm] => H+ [cytoplasm] + L-lysine [periplasm]

4. L-lysine diffusion extracellular to periplasm
   L-lysine [extracellular] <=> L-lysine [periplasm]

5. 1,5-Diaminopentane (cadaverine) export, periplasmatic
   1,5-Diaminopentane [cytoplasm] => 1,5-Diaminopentane [periplasm]

6. 2-Dehydro-3-deoxy-D-gluconate diffusion extracellular to periplasm
   2-Dehydro-3-deoxy-D-gluconate [extracellular] <=> 2-Dehydro-3-deoxy-D-gluconate [periplasm]

7. 2-dehydro-3-deoxy-D-gluconate transport via proton symport, reversible, periplasmatic
   2-Dehydro-3-deoxy-D-gluconate [periplasm] + H+ [periplasm] <=> 2-Dehydro-3-deoxy-D-gluconate [cytoplasm] + H+ [cytoplasm]

8. 2-Demethylmenaquinone 8 diffusion extracellular to periplasm
   2-Demethylmenaquinone 8 [extracellular] <=> 2-Demethylmenaquinone 8 [periplasm]

9. 2-Demethylmenaquinone 8 uptake via ABC transporter, periplasmatic
   2-Demethylmenaquinone 8 [periplasm] + ATP [cytoplasm] + H2O [cytoplasm] => 2-Demethylmenaquinone 8 [cytoplasm] + ADP [cytoplasm] + H+ [cytoplasm] + phosphate [cytoplasm]

10. 2-Hydroxyphenylacetate diffusion extracellular to periplasm
   2-Hydroxyphenylacetate [extracellular] <=> 2-Hydroxyphenylacetate [periplasm]

11. 2-Hydroxyphenylacetate transport in via proton symport reversible, periplasmatic
   2-Hydroxyphenylacetate [periplasm] + H+ [periplasm] <=> 2-Hydroxyphenylacetate [cytoplasm] + H+ [cytoplasm]

12. (3,4-dihydroxyphenyl)acetate diffusion extracellular to periplasm
   (3,4-dihydroxyphenyl)acetate [extracellular] <=> (3,4-dihydroxyphenyl)acetate [periplasm]

13. (3,4-dihydroxyphenyl)acetate transport in via proton symport reversible, periplasmatic
   (3,4-dihydroxyphenyl)acetate [periplasm] + H+ [periplasm] <=> (3,4-dihydroxyphenyl)acetate [cytoplasm] + H+ [cytoplasm]

14. L-dopa diffusion extracellular to periplasm
   L-dopa [extracellular] <=> L-dopa [periplasm]

15. L-Dopa/Dopamine antiport, periplasmatic
   L-dopa [periplasm] + Dopamine [cytoplasm] <=> L-dopa [cytoplasm] + Dopamine [periplasm]

16. Dopamine diffusion extracellular to periplasm
   Dopamine [extracellular] <=> Dopamine [periplasm]

17. 3-Hydroxyphenylacetate diffusion extracellular to periplasm
   3-Hydroxyphenylacetate [extracellular] <=> 3-Hydroxyphenylacetate [periplasm]

18. 3-Hydroxyphenylacetate transport in via proton symport reversible, periplasmatic
   3-Hydroxyphenylacetate [periplasm] + H+ [periplasm] <=> 3-Hydroxyphenylacetate [cytoplasm] + H+ [cytoplasm]

19. 4-Aminobutanoate diffusion extracellular to periplasm
   4-Aminobutanoate [extracellular] <=> 4-Aminobutanoate [periplasm]

20. Transport of 4-Aminobutyrate  via Proton Symport, Reversible, periplasmatic
   4-Aminobutanoate [periplasm] + H+ [periplasm] <=> 4-Aminobutanoate [cytoplasm] + H+ [cytoplasm]

21. (4-hydroxyphenyl)acetaldehyde diffusion extracellular to periplasm
   (4-hydroxyphenyl)acetaldehyde [extracellular] <=> (4-hydroxyphenyl)acetaldehyde [periplasm]

22. (4-hydroxyphenyl)acetaldehyde transport in via proton symport reversible, periplasmatic
   (4-hydroxyphenyl)acetaldehyde [periplasm] + H+ [periplasm] <=> (4-hydroxyphenyl)acetaldehyde [cytoplasm] + H+ [cytoplasm]

23. 5-aminosalicylic acid (Mesalamine) diffusion extracellular to periplasm
   5-Aminosalicylic Acid (Mesalamine) [extracellular] <=> 5-Aminosalicylic Acid (Mesalamine) [periplasm]

24. 5-aminosalicylic acid permease, periplasmatic
   5-Aminosalicylic Acid (Mesalamine) [periplasm] <=> 5-Aminosalicylic Acid (Mesalamine) [cytoplasm]

25. 5-Fluorouracil diffusion extracellular to periplasm
   5-Fluorouracil [extracellular] <=> 5-Fluorouracil [periplasm]

26. 5-Fluorouracil transport via Faciliated Diffusion, periplasmatic
   5-Fluorouracil [periplasm] <=> 5-Fluorouracil [cytoplasm]

27. 5-Methylthioadenosine diffusion extracellular to periplasm
   5-Methylthioadenosine [extracellular] <=> 5-Methylthioadenosine [periplasm]

28. Transport of 5-S-Methyl-5-Thioadenosine, periplasmatic
   5-Methylthioadenosine [periplasm] <=> 5-Methylthioadenosine [cytoplasm]

29. 7-Aminoclonazepam diffusion extracellular to periplasm
   7-Aminoclonazepam [extracellular] <=> 7-Aminoclonazepam [periplasm]

30. N-Acetyl-5-Aminosalicylic Acid permease, periplasmatic
   N-Acetyl-5-Aminosalicylic Acid [cytoplasm] <=> N-Acetyl-5-Aminosalicylic Acid [periplasm]

31. N-Acetyl-5-Aminosalicylic Acid diffusion extracellular to periplasm
   N-Acetyl-5-Aminosalicylic Acid [extracellular] <=> N-Acetyl-5-Aminosalicylic Acid [periplasm]

32. acetaldehyde diffusion extracellular to periplasm
   Acetaldehyde [extracellular] <=> Acetaldehyde [periplasm]

33. Acetaldehyde Reversible Transport, periplasmatic
   Acetaldehyde [periplasm] <=> Acetaldehyde [cytoplasm]

34. N-acetyl-D-glucosamine diffusion extracellular to periplasm
   N-acetyl-D-glucosamine [extracellular] <=> N-acetyl-D-glucosamine [periplasm]

35. N-Acetyl-D-glucosamine transport via PEP:Pyr PTS, periplasmatic
   N-acetyl-D-glucosamine [periplasm] + Phosphoenolpyruvate [cytoplasm] => N-acetyl-D-glucosamine 6-phosphate(2-) [cytoplasm] + Pyruvate [cytoplasm]

36. N-Acetylisoniazid permease, periplasmatic
   N-Acetylisoniazid [cytoplasm] <=> N-Acetylisoniazid [periplasm]

37. N-Acetylisoniazid diffusion extracellular to periplasm
   N-Acetylisoniazid [extracellular] <=> N-Acetylisoniazid [periplasm]

38. (R)-Acetoin diffusion extracellular to periplasm
   (R)-Acetoin [extracellular] <=> (R)-Acetoin [periplasm]

39. R acetoin diffusion, periplasmatic
   (R)-Acetoin [periplasm] <=> (R)-Acetoin [cytoplasm]

40. acetate diffusion extracellular to periplasm
   Acetate [extracellular] <=> Acetate [periplasm]

41. acetate transporter, periplasmatic
   Acetate [periplasm] <=> Acetate [cytoplasm]

42. Adenosine diffusion extracellular to periplasm
   Adenosine [extracellular] <=> Adenosine [periplasm]

43. Adenosine Transport Cnt3, periplasmatic
   Adenosine [periplasm] + H+ [periplasm] <=> Adenosine [cytoplasm] + H+ [cytoplasm]

44. Adenosylcobalamin diffusion extracellular to periplasm
   Adenosylcobalamin [extracellular] <=> Adenosylcobalamin [periplasm]

45. Adenosylcobalamin transport via ABC system, periplasmatic
   Adenosylcobalamin [periplasm] + ATP [cytoplasm] + H2O [cytoplasm] => Adenosylcobalamin [cytoplasm] + ADP [cytoplasm] + H+ [cytoplasm] + phosphate [cytoplasm]

46. 2-Oxoglutarate diffusion extracellular to periplasm
   2-Oxoglutarate [extracellular] <=> 2-Oxoglutarate [periplasm]

47. 2-oxoglutarate reversible transport via symport, periplasmatic
   2-Oxoglutarate [periplasm] + H+ [periplasm] <=> 2-Oxoglutarate [cytoplasm] + H+ [cytoplasm]

48. L-alanyl-L-aspartate diffusion extracellular to periplasm
   L-alanyl-L-aspartate [extracellular] <=> L-alanyl-L-aspartate [periplasm]

49. L-alanyl-L-aspartate transport via ABC system, periplasmatic
   L-alanyl-L-aspartate [periplasm] + ATP [cytoplasm] + H2O [cytoplasm] => ADP [cytoplasm] + L-alanyl-L-aspartate [cytoplasm] + H+ [cytoplasm] + phosphate [cytoplasm]

50. L-alanyl-L-glutamine diffusion extracellular to periplasm
   L-alanyl-L-glutamine [extracellular] <=> L-alanyl-L-glutamine [periplasm]

51. L-alanyl-L-glutamine transport via ABC system, periplasmatic
   L-alanyl-L-glutamine [periplasm] + ATP [cytoplasm] + H2O [cytoplasm] => ADP [cytoplasm] + L-alanyl-L-glutamine [cytoplasm] + H+ [cytoplasm] + phosphate [cytoplasm]

52. L-alanyl-L-glutamate diffusion extracellular to periplasm
   L-alanyl-L-glutamate [extracellular] <=> L-alanyl-L-glutamate [periplasm]

53. L-alanyl-L-glutamate transport via ABC system, periplasmatic
   L-alanyl-L-glutamate [periplasm] + ATP [cytoplasm] + H2O [cytoplasm] => ADP [cytoplasm] + L-alanyl-L-glutamate [cytoplasm] + H+ [cytoplasm] + phosphate [cytoplasm]

54. L-alanylglycine diffusion extracellular to periplasm
   L-alanylglycine [extracellular] <=> L-alanylglycine [periplasm]

55. L-alanylglycine transport via ABC system, periplasmatic
   L-alanylglycine [periplasm] + ATP [cytoplasm] + H2O [cytoplasm] => ADP [cytoplasm] + L-alanylglycine [cytoplasm] + H+ [cytoplasm] + phosphate [cytoplasm]

56. L-alanyl-L-histidine diffusion extracellular to periplasm
   L-alanyl-L-histidine [extracellular] <=> L-alanyl-L-histidine [periplasm]

57. L-alanyl-L-histidine transport via ABC system, periplasmatic
   L-alanyl-L-histidine [periplasm] + ATP [cytoplasm] + H2O [cytoplasm] => ADP [cytoplasm] + L-alanyl-L-histidine [cytoplasm] + H+ [cytoplasm] + phosphate [cytoplasm]

58. L-alanyl-L-leucine diffusion extracellular to periplasm
   L-alanyl-L-leucine [extracellular] <=> L-alanyl-L-leucine [periplasm]

59. L-alanyl-L-leucine transport via ABC system, periplasmatic
   L-alanyl-L-leucine [periplasm] + ATP [cytoplasm] + H2O [cytoplasm] => ADP [cytoplasm] + L-alanyl-L-leucine [cytoplasm] + H+ [cytoplasm] + phosphate [cytoplasm]

60. L-alanyl-L-threonine diffusion extracellular to periplasm
   L-alanyl-L-threonine [extracellular] <=> L-alanyl-L-threonine [periplasm]

61. L-alanyl-L-threonine transport via ABC system, periplasmatic
   L-alanyl-L-threonine [periplasm] + ATP [cytoplasm] + H2O [cytoplasm] => ADP [cytoplasm] + L-alanyl-L-threonine [cytoplasm] + H+ [cytoplasm] + phosphate [cytoplasm]

62. D-alanine diffusion extracellular to periplasm
   D-alanine [extracellular] <=> D-alanine [periplasm]

63. D-Alanine Transport via Proton Symport, periplasmatic
   D-alanine [periplasm] + H+ [periplasm] <=> D-alanine [cytoplasm] + H+ [cytoplasm]

64. L-alanine diffusion extracellular to periplasm
   L-alanine [extracellular] <=> L-alanine [periplasm]

65. Transport of Alanine via Pat4, periplasmatic
   L-alanine [periplasm] <=> L-alanine [cytoplasm]

66. L-alanine transport in via proton symport, periplasmatic
   L-alanine [periplasm] + H+ [periplasm] => L-alanine [cytoplasm] + H+ [cytoplasm]

67. Allantoin diffusion extracellular to periplasm
   Allantoin [extracellular] <=> Allantoin [periplasm]

68. Allatoin transport in via proton symport, periplasmatic
   Allantoin [periplasm] + H+ [periplasm] <=> Allantoin [cytoplasm] + H+ [cytoplasm]

69. 7-Amino Nitrozepam diffusion extracellular to periplasm
   7-Amino Nitrozepam [extracellular] <=> 7-Amino Nitrozepam [periplasm]

70. Arabinotriose diffusion extracellular to periplasm
   Arabinotriose [extracellular] <=> Arabinotriose [periplasm]

71. L-arabinose diffusion extracellular to periplasm
   L-arabinose [extracellular] <=> L-arabinose [periplasm]

72. L-arabinose transport via ABC system, periplasmatic, EC 3.6.3.17
   L-arabinose [periplasm] + ATP [cytoplasm] + H2O [cytoplasm] => ADP [cytoplasm] + L-arabinose [cytoplasm] + H+ [cytoplasm] + phosphate [cytoplasm]

73. Arbutin diffusion extracellular to periplasm
   Arbutin [extracellular] <=> Arbutin [periplasm]

74. arbutin transport via PEP:Pyr PTS, periplasmatic
   Arbutin [periplasm] + Phosphoenolpyruvate [cytoplasm] => Arbutin 6-phosphate [cytoplasm] + Pyruvate [cytoplasm]

75. L-arginine diffusion extracellular to periplasm
   L-arginine [extracellular] <=> L-arginine [periplasm]

76. Y+Lat2 Utilized Transport, periplasmatic
   L-arginine [periplasm] + Ornithine [cytoplasm] <=> L-arginine [cytoplasm] + Ornithine [periplasm]

77. ornithine transport via ABC system, periplasmatic, EC 3.6.3.21
   ATP [cytoplasm] + H2O [cytoplasm] + Ornithine [periplasm] => ADP [cytoplasm] + H+ [cytoplasm] + Ornithine [cytoplasm] + phosphate [cytoplasm]

78. Ornithine diffusion extracellular to periplasm
   Ornithine [extracellular] <=> Ornithine [periplasm]

79. arsenite diffusion extracellular to periplasm
   arsenite [extracellular] <=> arsenite [periplasm]

80. arsenite transport via diffusion, periplasmatic
   arsenite [periplasm] <=> arsenite [cytoplasm]

81. arsenate diffusion extracellular to periplasm
   arsenate [extracellular] <=> arsenate [periplasm]

82. Arsenate transport via permease, periplasmatic
   arsenate [periplasm] <=> arsenate [cytoplasm]

83. L-aspartate diffusion extracellular to periplasm
   L-aspartate [extracellular] <=> L-aspartate [periplasm]

84. L-aspartate transport via ABC system, periplasmatic, EC 3.6.3.21
   L-aspartate [periplasm] + ATP [cytoplasm] + H2O [cytoplasm] => ADP [cytoplasm] + L-aspartate [cytoplasm] + H+ [cytoplasm] + phosphate [cytoplasm]

85. Aspartate transport via proton symport (2 H) irreversible, periplasmatic
   L-aspartate [periplasm] + 2 H+ [periplasm] => L-aspartate [cytoplasm] + 2 H+ [cytoplasm]

86. L-asparate transport via proton symport (3 H), periplasmatic
   L-aspartate [periplasm] + 3 H+ [periplasm] => L-aspartate [cytoplasm] + 3 H+ [cytoplasm]

87. L-aspartate transport in via proton symport, periplasmatic
   L-aspartate [periplasm] + H+ [periplasm] => L-aspartate [cytoplasm] + H+ [cytoplasm]

88. (R)-3-hydroxybutyrate diffusion extracellular to periplasm
   (R)-3-hydroxybutyrate [extracellular] <=> (R)-3-hydroxybutyrate [periplasm]

89. Transport of (R)-3-hydroxybutanoate [extraorganism-cytosol](passive), periplasmatic
   (R)-3-hydroxybutyrate [periplasm] <=> (R)-3-hydroxybutyrate [cytoplasm]

90. R 2 3 Butanediol diffusion extracellular to periplasm
   R R 2 3 Butanediol [extracellular] <=> R R 2 3 Butanediol [periplasm]

91. R R butanediol transport inout via diffusion reversible, periplasmatic
   R R 2 3 Butanediol [cytoplasm] <=> R R 2 3 Butanediol [periplasm]

92. Biotin diffusion extracellular to periplasm
   Biotin [extracellular] <=> Biotin [periplasm]

93. Biotin uptake via permease (reversible), periplasmatic
   Biotin [periplasm] <=> Biotin [cytoplasm]

94. butanesulfonate diffusion extracellular to periplasm
   butanesulfonate [extracellular] <=> butanesulfonate [periplasm]

95. butanesulfonate transport via ABC system, periplasmatic
   ATP [cytoplasm] + butanesulfonate [periplasm] + H2O [cytoplasm] => ADP [cytoplasm] + butanesulfonate [cytoplasm] + H+ [cytoplasm] + phosphate [cytoplasm]

96. Benzamide transport via proton symport, periplasm
   Benzamide [periplasm] + H+ [periplasm] <=> Benzamide [cytoplasm] + H+ [cytoplasm]

97. beta-glucuronidase reaction product export Benzoate, periplasmatic
   benzoate [cytoplasm] => benzoate [periplasm]

98. benzoate diffusion extracellular to periplasm
   benzoate [extracellular] <=> benzoate [periplasm]

99. chenodeoxycholate diffusion extracellular to periplasm
   chenodeoxycholate [extracellular] <=> chenodeoxycholate [periplasm]

100. calcium(2+) diffusion extracellular to periplasm, EC 3.6.3.8
   calcium(2+) [extracellular] <=> calcium(2+) [periplasm]

101. Calcium transport via proton antiport, irreversible, periplasmatic
   calcium(2+) [periplasm] + H+ [cytoplasm] => calcium(2+) [cytoplasm] + H+ [periplasm]

102. Cob(I)alamin diffusion extracellular to periplasm
   Cob(I)alamin [extracellular] <=> Cob(I)alamin [periplasm]

103. Cob(1)alamin transport via ABC system, periplasmatic, EC 3.6.3.33
   ATP [cytoplasm] + Cob(I)alamin [periplasm] + H2O [cytoplasm] => ADP [cytoplasm] + Cob(I)alamin [cytoplasm] + H+ [cytoplasm] + phosphate [cytoplasm]

104. Cob(II)alamin diffusion extracellular to periplasm
   Cob(II)alamin [extracellular] <=> Cob(II)alamin [periplasm]

105. Cob(II)alamin transport via ABC system, periplasmatic
   ATP [cytoplasm] + Cob(II)alamin [periplasm] + H2O [cytoplasm] => ADP [cytoplasm] + Cob(II)alamin [cytoplasm] + H+ [cytoplasm] + phosphate [cytoplasm]

106. cadmium transport out via ABC system, periplasmatic
   ATP [cytoplasm] + Cadmium [cytoplasm] + H2O [cytoplasm] => ADP [cytoplasm] + Cadmium [periplasm] + H+ [cytoplasm] + phosphate [cytoplasm]

107. Cadmium diffusion extracellular to periplasm
   Cadmium [extracellular] <=> Cadmium [periplasm]

108. cellobiose diffusion extracellular to periplasm
   cellobiose [extracellular] <=> cellobiose [periplasm]

109. cellobiose transport via PEPPyr PTS, periplasmatic
   cellobiose [periplasm] + Phosphoenolpyruvate [cytoplasm] => 6-Phospho-beta-D-glucosyl-(1,4)-D-glucose [cytoplasm] + Pyruvate [cytoplasm]

110. L-cysteinylglycine diffusion extracellular to periplasm
   L-cysteinylglycine [extracellular] <=> L-cysteinylglycine [periplasm]

111. L-cysteinylglycine transport via ABC system, periplasmatic
   ATP [cytoplasm] + L-cysteinylglycine [periplasm] + H2O [cytoplasm] => ADP [cytoplasm] + L-cysteinylglycine [cytoplasm] + H+ [cytoplasm] + phosphate [cytoplasm]

112. Chloramphenicol diffusion extracellular to periplasm
   Chloramphenicol [extracellular] <=> Chloramphenicol [periplasm]

113. Cholate diffusion extracellular to periplasm
   Cholate [extracellular] <=> Cholate [periplasm]

114. Choline diffusion extracellular to periplasm
   Choline [extracellular] <=> Choline [periplasm]

115. choline transport via proton symport, reversible, periplasmatic
   Choline [periplasm] + H+ [periplasm] <=> Choline [cytoplasm] + H+ [cytoplasm]

116. Citrate diffusion extracellular to periplasm
   Citrate [extracellular] <=> Citrate [periplasm]

117. citrate transport in via proton symport, periplasmatic
   Citrate [periplasm] + H+ [periplasm] => Citrate [cytoplasm] + H+ [cytoplasm]

118. iron (III) dicitrate transport via ABC system, periplasmatic
   ATP [cytoplasm] + 2 Citrate [periplasm] + Fe3+ [periplasm] + H2O [cytoplasm] => ADP [cytoplasm] + 2 Citrate [cytoplasm] + Fe3+ [cytoplasm] + H+ [cytoplasm] + phosphate [cytoplasm]

119. Chloride diffusion extracellular to periplasm
   Chloride [extracellular] <=> Chloride [periplasm]

120. Major Facilitator(MFS) TCDB:2.A.1.14.6, periplasmatic
   Chloride [periplasm] <=> Chloride [cytoplasm]

121. carbon dioxide diffusion extracellular to periplasm
   CO2 [extracellular] <=> CO2 [periplasm]

122. CO2 Transporter via Diffusion, periplasmatic
   CO2 [periplasm] <=> CO2 [cytoplasm]

123. Co2+ diffusion extracellular to periplasm
   Co2+ [extracellular] <=> Co2+ [periplasm]

124. cobalt transport in/out via permease (no H+), periplasmatic
   Co2+ [cytoplasm] <=> Co2+ [periplasm]

125. cytosine diffusion extracellular to periplasm
   cytosine [extracellular] <=> cytosine [periplasm]

126. cytosine transport in via proton symport, periplasmatic
   cytosine [periplasm] + H+ [periplasm] => cytosine [cytoplasm] + H+ [cytoplasm]

127. Cu2+ diffusion extracellular to periplasm
   Cu2+ [extracellular] <=> Cu2+ [periplasm]

128. Copper transport via ABC system, periplasmatic
   ATP [cytoplasm] + Cu2+ [periplasm] + H2O [cytoplasm] => ADP [cytoplasm] + Cu2+ [cytoplasm] + H+ [cytoplasm] + phosphate [cytoplasm]

129. Copper export via ATPase, periplasmatic
   ATP [cytoplasm] + Cu2+ [cytoplasm] + H2O [cytoplasm] => ADP [cytoplasm] + Cu2+ [periplasm] + H+ [cytoplasm] + phosphate [cytoplasm]

130. Cytidine diffusion extracellular to periplasm
   Cytidine [extracellular] <=> Cytidine [periplasm]

131. Cytidine Transport in via Proton Symport, Reversible, periplasmatic
   Cytidine [periplasm] + H+ [periplasm] <=> Cytidine [cytoplasm] + H+ [cytoplasm]

132. Clonazepam diffusion extracellular to periplasm
   Clonazepam [extracellular] <=> Clonazepam [periplasm]

133. diacetyl transport out via proton antiport, periplasmatic
   Diacetyl [cytoplasm] + H+ [periplasm] => Diacetyl [periplasm] + H+ [cytoplasm]

134. Diacetyl diffusion extracellular to periplasm
   Diacetyl [extracellular] <=> Diacetyl [periplasm]

135. 2-deoxyadenosine diffusion extracellular to periplasm
   2-deoxyadenosine [extracellular] <=> 2-deoxyadenosine [periplasm]

136. deoxyadenosine transport in via proton symport reversible, periplasmatic
   2-deoxyadenosine [periplasm] + H+ [periplasm] <=> 2-deoxyadenosine [cytoplasm] + H+ [cytoplasm]

137. deoxycholic acid diffusion extracellular to periplasm
   deoxycholic acid [extracellular] <=> deoxycholic acid [periplasm]

138. Deoxycytidine diffusion extracellular to periplasm
   Deoxycytidine [extracellular] <=> Deoxycytidine [periplasm]

139. deoxycytidine transport in via proton symport reversible, periplasmatic
   Deoxycytidine [periplasm] + H+ [periplasm] <=> Deoxycytidine [cytoplasm] + H+ [cytoplasm]

140. Dextrin diffusion extracellular to periplasm
   Dextrin [extracellular] <=> Dextrin [periplasm]

141. Dextrin uptake via ABC transporter, periplasmatic
   ATP [cytoplasm] + Dextrin [periplasm] + H2O [cytoplasm] => ADP [cytoplasm] + Dextrin [cytoplasm] + H+ [cytoplasm] + phosphate [cytoplasm]

142. Gemcitabine diffusion extracellular to periplasm
   Gemcitabine [extracellular] <=> Gemcitabine [periplasm]

143. Cytidine Deaminase (Gemcitabine), periplasmatic
   Gemcitabine + H2O + H+ => 2,2-Difluorodeoxyuridine + Ammonium  (periplasm)

144. 2,2-Difluorodeoxyuridine diffusion extracellular to periplasm
   2,2-Difluorodeoxyuridine [extracellular] <=> 2,2-Difluorodeoxyuridine [periplasm]

145. glycochenodeoxycholate diffusion extracellular to periplasm
   glycochenodeoxycholate [extracellular] <=> glycochenodeoxycholate [periplasm]

146. Deoxyguanosine diffusion extracellular to periplasm
   Deoxyguanosine [extracellular] <=> Deoxyguanosine [periplasm]

147. deoxyguanosine transport in via proton symport, periplasmatic
   Deoxyguanosine [periplasm] + H+ [periplasm] => Deoxyguanosine [cytoplasm] + H+ [cytoplasm]

148. 2,3-dihydroxicinnamic acid diffusion extracellular to periplasm
   2,3-dihydroxicinnamic acid [extracellular] <=> 2,3-dihydroxicinnamic acid [periplasm]

149. 2,3-dihydroxicinnamic acid transport in via proton symport reversible, periplasmatic
   2,3-dihydroxicinnamic acid [periplasm] + H+ [periplasm] <=> 2,3-dihydroxicinnamic acid [cytoplasm] + H+ [cytoplasm]

150. 3-(2,3-Dihydroxyphenyl)propanoate diffusion extracellular to periplasm
   3-(2,3-Dihydroxyphenyl)propanoate [extracellular] <=> 3-(2,3-Dihydroxyphenyl)propanoate [periplasm]

151. 3-(2,3-Dihydroxyphenyl)propanoate transport in via proton symport reversible, periplasmatic
   3-(2,3-Dihydroxyphenyl)propanoate [periplasm] + H+ [periplasm] <=> 3-(2,3-Dihydroxyphenyl)propanoate [cytoplasm] + H+ [cytoplasm]

152. Deoxyinosine diffusion extracellular to periplasm
   Deoxyinosine [extracellular] <=> Deoxyinosine [periplasm]

153. deoxyinosine transport in via proton symport, periplasmatic
   Deoxyinosine [periplasm] + H+ [periplasm] => Deoxyinosine [cytoplasm] + H+ [cytoplasm]

154. Dimethyl sulfoxide diffusion extracellular to periplasm
   Dimethyl sulfoxide [extracellular] <=> Dimethyl sulfoxide [periplasm]

155. Dimethyl sulfide diffusion extracellular to periplasm
   Dimethyl sulfide [extracellular] <=> Dimethyl sulfide [periplasm]

156. 2-deoxy-D-ribose diffusion extracellular to periplasm
   2-deoxy-D-ribose [extracellular] <=> 2-deoxy-D-ribose [periplasm]

157. Deoxyribose transport via ABC system, periplasmatic
   ATP [cytoplasm] + 2-deoxy-D-ribose [periplasm] + H2O [cytoplasm] => ADP [cytoplasm] + 2-deoxy-D-ribose [cytoplasm] + H+ [cytoplasm] + phosphate [cytoplasm]

158. Deoxyuridine diffusion extracellular to periplasm
   Deoxyuridine [extracellular] <=> Deoxyuridine [periplasm]

159. deoxyuridine transport in via proton symport, periplasmatic
   Deoxyuridine [periplasm] + H+ [periplasm] => Deoxyuridine [cytoplasm] + H+ [cytoplasm]

160. etha[c] diffusion extracellular to periplasm
   Ethanolamine [extracellular] <=> Ethanolamine [periplasm]

161. Ethanolamine transport in via proton symport, periplasmatic
   Ethanolamine [periplasm] + H+ [periplasm] => Ethanolamine [cytoplasm] + H+ [cytoplasm]

162. ethanesulfonate diffusion extracellular to periplasm
   ethanesulfonate [extracellular] <=> ethanesulfonate [periplasm]

163. ethanesulfonate transport via ABC system, periplasmatic
   ATP [cytoplasm] + ethanesulfonate [periplasm] + H2O [cytoplasm] => ADP [cytoplasm] + ethanesulfonate [cytoplasm] + H+ [cytoplasm] + phosphate [cytoplasm]

164. ethanol diffusion extracellular to periplasm
   Ethanol [extracellular] <=> Ethanol [periplasm]

165. ethanol reversible transport via proton symport, periplasmatic
   Ethanol [periplasm] + H+ [periplasm] <=> Ethanol [cytoplasm] + H+ [cytoplasm]

166. 5-Fluorocytosine diffusion extracellular to periplasm
   5-Fluorocytosine [extracellular] <=> 5-Fluorocytosine [periplasm]

167. 5-fluorocytosine transport via Faciliated Diffusion, periplasmatic
   5-Fluorocytosine [periplasm] <=> 5-Fluorocytosine [cytoplasm]

168. Fe2+ diffusion extracellular to periplasm
   Fe2+ [extracellular] <=> Fe2+ [periplasm]

169. iron (II) transport via ABC system, periplasmatic
   ATP [cytoplasm] + Fe2+ [periplasm] + H2O [cytoplasm] => ADP [cytoplasm] + Fe2+ [cytoplasm] + H+ [cytoplasm] + phosphate [cytoplasm]

170. Fe3+ diffusion extracellular to periplasm
   Fe3+ [extracellular] <=> Fe3+ [periplasm]

171. iron (III) transport via ABC system, periplasmatic, EC 3.6.3.30
   ATP [cytoplasm] + Fe3+ [periplasm] + H2O [cytoplasm] => ADP [cytoplasm] + Fe3+ [cytoplasm] + H+ [cytoplasm] + phosphate [cytoplasm]

172. iron III transport, periplasmatic
   Fe3+ [periplasm] => Fe3+ [cytoplasm]

173. Ferrichrome diffusion extracellular to periplasm
   Ferrichrome [extracellular] <=> Ferrichrome [periplasm]

174. Ferrichrome transport via ABC module, periplasmatic, EC 3.6.3.34
   ATP [cytoplasm] + Ferrichrome [periplasm] + H2O [cytoplasm] => ADP [cytoplasm] + Ferrichrome [cytoplasm] + H+ [cytoplasm] + phosphate [cytoplasm]

175. Formate diffusion extracellular to periplasm
   Formate [extracellular] <=> Formate [periplasm]

176. formate transport in via proton symport, periplasmatic
   Formate [periplasm] + H+ [periplasm] <=> Formate [cytoplasm] + H+ [cytoplasm]

177. D-Fructose diffusion extracellular to periplasm
   D-Fructose [extracellular] <=> D-Fructose [periplasm]

178. D-fructose transport via PEP:Pyr PTS, periplasmatic
   D-Fructose [periplasm] + Phosphoenolpyruvate [cytoplasm] => D-Fructose 1-phosphate [cytoplasm] + Pyruvate [cytoplasm]

179. L-Fucose 1-phosphate diffusion extracellular to periplasm
   L-Fucose 1-phosphate [extracellular] <=> L-Fucose 1-phosphate [periplasm]

180. Fucose 1-phosphate transport via phosphate antiport, periplasmatic
   L-Fucose 1-phosphate [periplasm] + 2 phosphate [cytoplasm] <=> L-Fucose 1-phosphate [cytoplasm] + 2 phosphate [periplasm]

181. Fumarate diffusion extracellular to periplasm
   Fumarate [extracellular] <=> Fumarate [periplasm]

182. Fumarate transport via proton symport (2 H), periplasmatic
   Fumarate [periplasm] + 2 H+ [periplasm] => Fumarate [cytoplasm] + 2 H+ [cytoplasm]

183. Fumarate transport via diffusion, periplasmatic
   Fumarate [cytoplasm] <=> Fumarate [periplasm]

184. D-Glucose 6-phosphate diffusion extracellular to periplasm
   D-Glucose 6-phosphate [extracellular] <=> D-Glucose 6-phosphate [periplasm]

185. Glucose-6-phosphate transport via phosphate antiport, periplasmatic
   D-Glucose 6-phosphate [periplasm] + 2 phosphate [cytoplasm] => D-Glucose 6-phosphate [cytoplasm] + 2 phosphate [periplasm]

186. D-Galactonate diffusion extracellular to periplasm
   D-Galactonate [extracellular] <=> D-Galactonate [periplasm]

187. D-galactonate transport via proton symport, reversible, periplasmatic
   D-Galactonate [periplasm] + H+ [periplasm] <=> D-Galactonate [cytoplasm] + H+ [cytoplasm]

188. D-Galactarate diffusion extracellular to periplasm
   D-Galactarate [extracellular] <=> D-Galactarate [periplasm]

189. galactarate transport in via proton symport, periplasmatic
   D-Galactarate [periplasm] + H+ [periplasm] <=> D-Galactarate [cytoplasm] + H+ [cytoplasm]

190. galactitol diffusion extracellular to periplasm
   galactitol [extracellular] <=> galactitol [periplasm]

191. Galactitol transport via PEP:Pyr PTS, periplasmatic
   galactitol [periplasm] + Phosphoenolpyruvate [cytoplasm] => Galactitol 1-phosphate [cytoplasm] + Pyruvate [cytoplasm]

192. galacturonate transport in via proton symport, periplasmatic
   D-Galacturonate [cytoplasm] + H+ [cytoplasm] <=> D-Galacturonate [periplasm] + H+ [periplasm]

193. D-Galacturonate diffusion extracellular to periplasm
   D-Galacturonate [extracellular] <=> D-Galacturonate [periplasm]

194. D-Galactose diffusion extracellular to periplasm
   D-Galactose [extracellular] <=> D-Galactose [periplasm]

195. D-galactose transport via ABC system, periplasmatic, EC 3.6.3.17
   ATP [cytoplasm] + D-Galactose [periplasm] + H2O [cytoplasm] => ADP [cytoplasm] + D-Galactose [cytoplasm] + H+ [cytoplasm] + phosphate [cytoplasm]

196. Galactose Transport (Uniport), periplasmatic
   D-Galactose [periplasm] <=> D-Galactose [cytoplasm]

197. D-Galactose Transport via Proton Symport, periplasmatic
   D-Galactose [periplasm] + 2 H+ [periplasm] => D-Galactose [cytoplasm] + 2 H+ [cytoplasm]

198. D-Glucosamine diffusion extracellular to periplasm
   D-Glucosamine [extracellular] <=> D-Glucosamine [periplasm]

199. D-glucosamine transport via PEP:Pyr PTS, periplasmatic
   D-Glucosamine [periplasm] + Phosphoenolpyruvate [cytoplasm] => D-Glucosamine 6-phosphate [cytoplasm] + Pyruvate [cytoplasm]

200. Glycocholate diffusion extracellular to periplasm
   glycocholate [extracellular] <=> glycocholate [periplasm]

201. D-gluconate diffusion extracellular to periplasm
   D-gluconate [extracellular] <=> D-gluconate [periplasm]

202. D-gluconate transport via proton symport, reversible, periplasmatic
   D-gluconate [periplasm] + H+ [periplasm] <=> D-gluconate [cytoplasm] + H+ [cytoplasm]

203. D-glucarate(2-) diffusion extracellular to periplasm
   D-glucarate(2-) [extracellular] <=> D-glucarate(2-) [periplasm]

204. glucarate transport in via proton symport, periplasmatic
   D-glucarate(2-) [periplasm] + H+ [periplasm] <=> D-glucarate(2-) [cytoplasm] + H+ [cytoplasm]

205. D-glucuronate diffusion extracellular to periplasm
   D-glucuronate [extracellular] <=> D-glucuronate [periplasm]

206. glucuronate transport in via proton symport, periplasmatic
   D-glucuronate [periplasm] + H+ [periplasm] <=> D-glucuronate [cytoplasm] + H+ [cytoplasm]

207. D-glucose diffusion extracellular to periplasm
   D-glucose [extracellular] <=> D-glucose [periplasm]

208. D-glucose transport via ABC system, periplasmatic, EC 3.6.3.17
   ATP [cytoplasm] + D-glucose [periplasm] + H2O [cytoplasm] => ADP [cytoplasm] + D-glucose [cytoplasm] + H+ [cytoplasm] + phosphate [cytoplasm]

209. D-glucose transport via PEP:Pyr PTS, periplasmatic
   D-glucose [periplasm] + Phosphoenolpyruvate [cytoplasm] => D-Glucose 6-phosphate [cytoplasm] + Pyruvate [cytoplasm]

210. L-glutamine diffusion extracellular to periplasm
   L-glutamine [extracellular] <=> L-glutamine [periplasm]

211. L-glutamine transport via ABC system, periplasmatic, EC 3.6.3.21
   ATP [cytoplasm] + L-glutamine [periplasm] + H2O [cytoplasm] => ADP [cytoplasm] + L-glutamine [cytoplasm] + H+ [cytoplasm] + phosphate [cytoplasm]

212. L-glutamate diffusion extracellular to periplasm
   L-glutamate [extracellular] <=> L-glutamate [periplasm]

213. L-glutamate transport via ABC system, periplasmatic, EC 3.6.3.21
   ATP [cytoplasm] + L-glutamate [periplasm] + H2O [cytoplasm] => ADP [cytoplasm] + L-glutamate [cytoplasm] + H+ [cytoplasm] + phosphate [cytoplasm]

214. L-glutamate transport via proton symport, reversible, periplasmatic
   L-glutamate [periplasm] + H+ [periplasm] <=> L-glutamate [cytoplasm] + H+ [cytoplasm]

215. Major Facilitator (Mfs) Tcdb:2.A.18.6.3, periplasmatic
   L-glutamate [periplasm] + Sodium [periplasm] => L-glutamate [cytoplasm] + Sodium [cytoplasm]

216. Glycyl-L-asparagine diffusion extracellular to periplasm
   Glycyl-L-asparagine [extracellular] <=> Glycyl-L-asparagine [periplasm]

217. Glycyl-L-asparagine transport via ABC system, periplasmatic
   ATP [cytoplasm] + Glycyl-L-asparagine [periplasm] + H2O [cytoplasm] => ADP [cytoplasm] + Glycyl-L-asparagine [cytoplasm] + H+ [cytoplasm] + phosphate [cytoplasm]

218. Glycyl-L-aspartate diffusion extracellular to periplasm
   Glycyl-L-aspartate [extracellular] <=> Glycyl-L-aspartate [periplasm]

219. Glycyl-L-aspartate transport via ABC system, periplasmatic
   ATP [cytoplasm] + Glycyl-L-aspartate [periplasm] + H2O [cytoplasm] => ADP [cytoplasm] + Glycyl-L-aspartate [cytoplasm] + H+ [cytoplasm] + phosphate [cytoplasm]

220. glycine betaine diffusion extracellular to periplasm
   glycine betaine [extracellular] <=> glycine betaine [periplasm]

221. Glycine betaine transport via ABC system, periplasmatic
   ATP [cytoplasm] + glycine betaine [periplasm] + H2O [cytoplasm] => ADP [cytoplasm] + glycine betaine [cytoplasm] + H+ [cytoplasm] + phosphate [cytoplasm]

222. Glycine betaine transport via proton symport, reversible, periplasmatic
   glycine betaine [periplasm] + H+ [periplasm] <=> glycine betaine [cytoplasm] + H+ [cytoplasm]

223. Glycerol 3-phosphate diffusion extracellular to periplasm
   Glycerol 3-phosphate [extracellular] <=> Glycerol 3-phosphate [periplasm]

224. sn-Glycerol 3-phosphate transport via ABC system, periplasmatic, EC 3.6.3.20
   ATP [cytoplasm] + Glycerol 3-phosphate [periplasm] + H2O [cytoplasm] => ADP [cytoplasm] + Glycerol 3-phosphate [cytoplasm] + H+ [cytoplasm] + phosphate [cytoplasm]

225. glycerol-3-phosphate transport in via proton symport irreversible, periplasmatic
   Glycerol 3-phosphate [periplasm] + H+ [periplasm] => Glycerol 3-phosphate [cytoplasm] + H+ [cytoplasm]

226. Gly-Cys diffusion extracellular to periplasm
   Gly-Cys [extracellular] <=> Gly-Cys [periplasm]

227. Gly-Cys ABC transporter, periplasmatic
   ATP [cytoplasm] + Gly-Cys [periplasm] + H2O [cytoplasm] => ADP [cytoplasm] + Gly-Cys [cytoplasm] + H+ [cytoplasm] + phosphate [cytoplasm]

228. Glycerol diffusion extracellular to periplasm
   Glycerol [extracellular] <=> Glycerol [periplasm]